One subsystem of 862517.3 (emmamglass/ProbioticsAndWomensHealth), a genome-scale metabolic model of Peptoniphilus duerdenii ATCC BAA-1640: 3 reactions and 3 genes.
The model file names no subsystems; reactions are grouped by the subsystem or pathway that their identifiers have in BiGG, VMH, KEGG or MetaCyc, so a group may be only a fragment of its pathway.
The model names genes by KEGG entries, such as phar:NCTC13077_00186. These are probably homologs, not this organism's own genes.

1. 3-aminopropanal:NAD+ oxidoreductase, EC 1.2.1.-, 1.2.1.19, 1.2.1.3
   3-Aminopropanal + H2O + NAD <-> beta-Alanine + NADH + 2 H+  (cytosol)
   Genes: phar:NCTC13077_00186

2. 3-Hydroxypropionyl-CoA hydro-lyase, EC 4.2.1.116, 4.2.1.17
   3-Hydroxypropanoyl-CoA <-> H2O + Acrylyl-CoA  (cytosol)
   Genes: aad:TC41_1394

3. Propanoyl-Coa:(Acceptor) 2,3-Oxidoreductase, EC 1.3.99.3
   Acrylyl-CoA + FADH2 -> FAD + Propionyl-CoA  (cytosol)
   Genes: dalk:DSCA_58830

Subsystem: beta-Alanine metabolism